Pathway: alpha-Linolenic acid metabolism - Geobacillus sp. Y412MC61
KEGG pathway gyc00592
Organism: Geobacillus sp. Y412MC61 (Prokaryotes > Bacteria > Bacilli > Geobacillus)
Derived from the reference map by orthology, which does not show that the pathway is active here.
Class: Metabolism > Lipid metabolism

[Reactions]
3-Oxo-OPC8-CoA => OPC6-CoA. OPC6-CoA + Acetyl-CoA <=> CoA + 3-Oxo-OPC8-CoA (R07891, EC 2.3.1.16). Catalysed by acetyl-CoA acyltransferase: GYMC61_0739, GYMC61_2110, GYMC61_3087.
3-Oxo-OPC6-CoA => OPC4-CoA. OPC4-CoA + Acetyl-CoA <=> CoA + 3-Oxo-OPC6-CoA (R07895, EC 2.3.1.16). Catalysed by acetyl-CoA acyltransferase: GYMC61_0739, GYMC61_2110, GYMC61_3087.
3-Oxo-OPC4-CoA => (+)-7-Isojasmonic acid CoA. (+)-7-Isojasmonic acid CoA + Acetyl-CoA <=> CoA + 3-Oxo-OPC4-CoA (R07899, EC 2.3.1.16). Catalysed by acetyl-CoA acyltransferase: GYMC61_0739, GYMC61_2110, GYMC61_3087.
